Tepidimicrobiaceae_MAG_02_testmultiplegenomes (TheMEMOLab/SalmonMicrobialGenomeAtlas_SMGA): Thiamine metabolism
Organism: an organism or community that the file does not name
5 reactions and 5 genes.

1. hydroxyethylthiazole kinase, EC 2.7.1.50
   4-Methyl-5-(2-hydroxyethyl)-thiazole + ATP => 4-Methyl-5-(2-phosphoethyl)-thiazole + ADP + proton  (cytosol)
   Genes: Tepidimicrobiaceae_MAG_02__testmultiplegenomes.RAST.CDS.1438 or Tepidimicrobiaceae_MAG_02__testmultiplegenomes.RAST.CDS.940

2. thiamine-phosphate diphosphorylase, EC 2.5.1.3
   2-Methyl-4-amino-5-hydroxymethylpyrimidine diphosphate + 4-Methyl-5-(2-phosphoethyl)-thiazole + proton => Diphosphate + Thiamin monophosphate  (cytosol)
   Genes: Tepidimicrobiaceae_MAG_02__testmultiplegenomes.RAST.CDS.939

3. hydroxymethylpyrimidine kinase (ATP), EC 2.7.1.49
   4-Amino-5-hydroxymethyl-2-methylpyrimidine + ATP => 4-Amino-2-methyl-5-phosphomethylpyrimidine + ADP + proton  (cytosol)
   Genes: Tepidimicrobiaceae_MAG_02__testmultiplegenomes.RAST.CDS.938

4. phosphomethylpyrimidine kinase, EC 2.7.4.7
   4-Amino-2-methyl-5-phosphomethylpyrimidine + ATP => 2-Methyl-4-amino-5-hydroxymethylpyrimidine diphosphate + ADP  (cytosol)
   Genes: Tepidimicrobiaceae_MAG_02__testmultiplegenomes.RAST.CDS.938

5. Thiamin Pyrophosphokinase (Ec 2.7.6.2)
   ATP + Thiamin => AMP + proton + Thiamine diphosphate  (cytosol)
   Genes: Tepidimicrobiaceae_MAG_02__testmultiplegenomes.RAST.CDS.2600